Reactions with no subsystem in Lacticaseibacillus saniviri JCM 17471 = DSM 24301
Subsystem of 1293598.4 (emmamglass/ProbioticsAndWomensHealth), a genome-scale metabolic model of Lacticaseibacillus saniviri JCM 17471 = DSM 24301. It holds 92 reactions and 124 genes.
Identifiers like sno:Snov_3279 are KEGG genes, often of other species, which seem to stand in for this genome's matching genes.

reaction | equation | compartment | EC | gene rule | PMID
ATP:adenylylsulfate 3'-phosphotransferase | Adenylylselenate + ATP ⇌ 3'-Phosphoadenylylselenate + ADP + H+ | cytosol | 2.7.1.25 | sno:Snov_3279 or gak:X907_0578 or rpe:RPE_1761 or aoy:EOV40_005375 or fer:FNB15_04195 or nio:NITINOP_1277 or aar:Acear_1950 | -
N-Acetylmuramoyl-Ala amidohydrolase | N-Acetylmuramoyl-Ala + H2O ⇌ N-Acetyl-D-muramoate + L-Alanine | cytosol | 3.5.1.28 | ssr:SALIVB_1124 or sang:SAIN_1206 or lsa:LCA_1581 or lbm:DS830_00030 or ban:BA_3767 or roc:HF520_02550 or bcx:BCA_2566 or vbr:A6E01_11895 or carc:NY10_944 or lalw:BTM29_11310 or btt:HD73_1369 or lalw:BTM29_05765 or bthr:YBT1520_01585 or lft:FG051_05520 or drm:Dred_2798 or lca:LSEI_1536 or bcoh:BC6307_17865 or ssah:HSISS4_00855 or btb:BMB171_C2353 or lzh:D1B17_10540 or lep:Lepto7376_2163 | -
Protein biosynthesis | 0.5 L-Threonine + 0.5 L-Alanine + 0.25 L-Arginine + 0.5 L-Asparagine + 0.5 L-Aspartate + 0.05 L-Cysteine + 0.25 L-Glutamine + 0.5 L-Glutamate + 0.5 Glycine + 0.05 L-Histidine + 0.5 L-Isoleucine + 0.5 L-Leucine + 0.5 L-Lysine + 0.25 L-Methionine + 0.5 L-Phenylalanine + 0.25 L-Proline + 0.5 L-Serine + 0.05 L-Tryptophan + 0.25 L-Tyrosine + 0.5 L-Valine + H2O + 20 ATP → Protein biosynthesis + 20 ADP + 20 Phosphate | cytosol | - | - | -
Biomass Reaction | 0.4 Protein biosynthesis + 0.15 RNA transcription + 0.05 DNA replication + 0.05 Lipid + 0.2 Cell Wall polymer + 0.2 Cofactor Pool + 20 H2O + 20 ATP → Biomass + 20 ADP + 20 Phosphate | cytosol | - | - | -
3'(2'),5'-BISPHOSPHATE-NUCLEOTIDASE-RXN | Adenosine 3-5-bisphosphate + H2O → Phosphate + AMP | cytosol | 3.1.3.7 | dal:Dalk_2742 or lca:LSEI_0781 or kst:KSMBR1_2007 or dtu:Dtur_1211 or roc:HF520_08895 | -
7,8-Dihydrobiopterin:NADP+ oxidoreductase | 7,8-Dihydrobiopterin + NADP ⇌ Sepiapterin + NADPH + H+ | cytosol | 1.1.1.153 | scu:SCE1572_17400 or ccro:CMC5_043940 | -
dTDPglucose 4-epimerase | dTDPglucose ⇌ dTDP-galactose | cytosol | 5.1.3.2 | lcz:LCAZH_0597 or lrn:CMV25_06120 or fra:Francci3_0224 or mej:Q7A_1414 or nos:Nos7107_1715 | -
rxn03282 | 5beta-Cholestane-3alpha,7alpha,26-triol + NAD ⇌ 3alpha,7alpha-Dihydroxy-5beta-cholestan-26-al + NADH + H+ | cytosol | 1.1.1.1 | lfu:HR49_11570 or lpj:JDM1_0090 or lpl:lp_0082 or paj:PAJ_1939 or reh:H16_B1699 or lros:LROSL1_0248 | -
NADH:(quinone-acceptor) oxidoreductase | Vitamin K + NADH + H+ ⇌ Reduced Vitamin K + NAD | cytosol | 1.6.5.2 | att:AMQ28_02835 or fln:FLA_3175 or lho:LOOC260_117720 or nda:Ndas_2414 or bcz:BCE33L3128 or phm:PSMK_30980 | -
6-Phospho-Beta-D-Glucosyl-(1->4)-D-Glucose 6-Phosphoglucohydrolase | cellobiose 6-phoshate + H2O ⇌ beta-D-Glucose + beta-D-Glucose 6-phosphate | cytosol | 3.2.1.86 | lpg:BB562_02820 or lrc:LOCK908_0166 or sof:NCTC11214_02786 or lhw:BSQ49_08990 or lae:LBAT_1349 or lhi:JP39_02115 | -
Alpha-Amylase, Amy3, Putative / 1,4-Alpha-D-Glucan Glucanohydrolase, Putative | Starch ⇌ Dextrin | cytosol | 3.2.1.1 | lpt:zj316_0382 | -
Atp:L-Selenomethione S-Adenosyltransferase | H2O + ATP + Selenomethionine ⇌ Se-Adenosylselenomethionine + Phosphate + PPi + H+ | cytosol | 2.5.1.6 | lrh:LGG_00842 | -
2-dehydro-L-idonate:NADP+ 5-oxidoreductase | 2-Dehydro-D-galactonate + NADP ⇌ 2,5-diketo-D-gluconate + NADPH + H+ | cytosol | 1.1.1.274 | sdp:NCTC12225_01384 or sro:Sros_7952 or pdm:ADU72_0237 or lrz:BJI69_16850 or ssx:SACTE_6232 or sls:SLINC_6971 or squ:E4343_03110 or lpx:ASU28_05370 | -
glutathione-disulfide reductase | NADH + H+ + Oxidized glutathione ⇌ NAD + 2 GSH | cytosol | 1.8.1.7 | pce:PECL_1643 or lrl:LC705_02619 or efa:EF3270 or lbk:LVISKB_2037 | -
Pled | 2 GTP ⇌ cdiGMP + 2 PPi + 2 H+ | cytosol | 2.7.7.65 | kst:KSMBR1_1896 or mzi:HWN40_09105 or mfz:AOB57_012800 or mgm:Mmc1_2943 or asoc:CB4_03438 or apra:G3A50_01525 | -
Phosphodiesterase (Misleading) | H2O + cdiGMP ⇌ 5'-Phosphoguanylyl(3'->5')guanosine + H+ | cytosol | 3.1.4.52 | kre:GWK63_13785 or ecy:ECSE_P3-0059 | -
4-(phosphonooxy)threonine:NAD oxidoreductase | NAD + 4-(Phosphonooxy)-threonine → NADH + CO2 + 3-Amino-2-oxopropyl phosphate | cytosol | 1.1.1.262 | rhj:HZY79_12550 | -
tRNA-guanine:queuine tRNA-ribosyltransferase | Base Q + tRNA guanine ⇌ tRNA queuine + Guanine | cytosol | 2.4.2.29 | psf:PSE_3210 or lpq:AF91_10340 | -
Monocarboxylic acid amide amidohydrolase | Monocarboxylic acid amide + H2O ⇌ Carboxylic acid + NH3 | cytosol | 3.5.1.4 | vei:Veis_0353 or lagg:B0E33_10030 | -
ATP:N-acetyl-D-glucosamine 1-phosphotransferase | N-Acetyl-beta-D-glucosamine + ATP ⇌ 2-acetamido-2-deoxy-1-O-phosphonato-alpha-D-glucopyranose + ADP + H+ | cytosol | 2.7.1.162 | metg:HT051_00430 or mro:MROS_1678 | -
Citrate Oxaloacetate-Lyase (Forming Acetate From The Pro-S Carboxymethyl Group Of Citrate) | Citrate ⇌ Acetate + Oxaloacetate | cytosol | 4.1.3.6 | lsa:LCA_1226 or lcz:LCAZH_1853 or lrl:LC705_01903 | -
Acetate:citrate-(pro-3S)-lyase(thiol-form) ligase (AMP-forming) | Citrate (pro-3S)-lyase (thiol form) + ATP + Acetate ⇌ Citrate (pro-3S)-lyase (acetyl form) + PPi + AMP + H+ | cytosol | 6.2.1.22 | lrh:LGG_01917 | -
GDP-mannose:D-Glc-beta-(1->4)-Glc-alpha-1-diphospho-ditrans,octacis-undecaprenol 3-alpha-mannosyltransferase | D-Glc-beta-(1->4)-Glc-alpha-1-diphospho-ditrans,octacis-undecaprenol + GDP-mannose ⇌ D-Man-alpha-(1->3)-D-Glc-beta-(1->4)-D-Glc-alpha-1-diphospho-ditrans,octacis-undecaprenol + GDP | cytosol | 2.4.1.252 | mmb:Mmol_1788 | -
Methanol Hydrogen Peroxide Oxidoreductase | Methanol + H2O2 → Formaldehyde + 2 H2O | cytosol | 1.11.1.21, 1.11.1.6, 1.11.1.7 | bast:BAST_0262 | -
Melibiose Galactohydrolase (Glc-A) | H2O + Melibiose ⇌ Galactose + ALPHA-D-GLUCOSE | cytosol | - | bck:BCO26_0601 or aui:APT62_04910 | -
B-Galactosidase | D-Glucose + Galactose → LACT + H2O | cytosol | 3.2.1.108, 3.2.1.23 | lrs:PX52LOC_03356 | -
R05617_c | 14 Farnesylfarnesylgeraniol + 37 1-4-Dihydroxy-2-naphthoate ⇌ 47 2dmmq7 + 27 CO2 + 14 PPi + 135 H+ | cytosol | - | lros:LROSL1_1931 or lro:LOCK900_2141 or lros:LROSL1_0960 or lcz:LCAZH_2265 | -
Glycodeoxycholate amidohydrolase | Glycodeoxycholate + H2O ⇌ Deoxycholate + Glycine | cytosol | 3.5.1.24 | ops:A8A54_06885 | -
Taurodeoxycholate amidohydrolase | Taurodeoxycholate + H2O ⇌ Taurine + Deoxycholate | cytosol | 3.5.1.24 | ops:A8A54_06885 | -
Fructokinase | ATP + D-Fructose ⇌ ADP + H+ + D-fructose-6-phosphate | cytosol | 2.7.1.1, 2.7.1.4 | bths:CNY62_00330 or esg:EsVE80_02940 | -
Udp-Glucose:1,2-Diacyl-3-O-(Alpha-D-Glucopyranosyl)-Sn-Glycerol (1->2) Glucosyltransferase | 1,2-Diacyl-3-O-(alpha-D-glucopyranosyl)-sn-glycerol + UDP-glucose ⇌ Glcalpha1->2Glcalpha1->3acyl2Gro + UDP | cytosol | 2.4.1.208 | mla:Mlab_0967 | -
Cyanoglycoside glucohydrolase | Cyanoglycoside + H2O ⇌ Cyanohydrin + D-Glucose | cytosol | 3.2.1.21 | now:GBF35_11770 | -
Purine-Nucleoside:Phosphate Ribosyltransferase | Purine + Ribose 1-phosphate → Nebularine + Phosphate | cytosol | 2.4.2.1 | lrl:LC705_00309 | -
Dihydrolipoamide Dehydrogenase | NAD + Dihydrolipoamide ⇌ NADH + H+ + Lipoamide | cytosol | 1.8.1.4 | lca:LSEI_1308 | -
PYRUVATEDECARB-RXN | Lipoamide + Pyruvate + H+ → S-Acetyldihydrolipoamide + CO2 | cytosol | 1.2.4.1 | lrh:LGG_01320 or lrh:LGG_01321 | -
3-Methyl-2-Oxobutanoate:Lipoamide Oxidoreductase(Decarboxylating And Acceptor-2-Methylpropanoylating) | 3-Methyl-2-oxobutanoate + H+ + Lipoamide → S-(2-Methylpropionyl)-dihydrolipoamide + CO2 | cytosol | 1.2.4.4 | sta:STHERM_c19760 | -
2-oxoisovalerate dehydrogenase, putative / 3-methyl-2-oxobutanoate dehydrogenase, putative / branched-chain alpha-keto acid dehydrogenase E1 alpha subunit, putative | 2-Oxo-3-methylvalerate + H+ + Lipoamide ⇌ S-(2-Methylbutanoyl)-dihydrolipoamide + CO2 | cytosol | 1.2.4.4 | sta:STHERM_c19760 | -
(S)-2-Acetolactate pyruvate-lyase (carboxylating) | Pyruvate + 2-Hydroxyethyl-ThPP ⇌ (2S)-2-hydroxy-2-methyl-3-oxobutanoate + TPP | cytosol | 2.2.1.6 | lrh:LGG_01899 | -
(S)-2-Aceto-2-hydroxybutanoate pyruvate-lyase (carboxylating) | 2-Oxobutyrate + 2-Hydroxyethyl-ThPP ⇌ 2-Aceto-2-hydroxybutanoate + TPP | cytosol | 2.2.1.6 | lrh:LGG_01899 | -
2-Acetolactate pyruvate-lyase (carboxylating) | Pyruvate + 2-Hydroxyethyl-ThPP ⇌ TPP + ALCTT | cytosol | 2.2.1.6 | lrh:LGG_01899 | -
Lumped Isoleucine Synthesis | NADPH + H+ + 2-Aceto-2-hydroxybutanoate ⇌ H2O + NADP + 3MOP | cytosol | 1.1.1.86, 4.2.1.9 | - | -
Dolichyl-phosphate-D-mannose:protein O-D-mannosyltransferase | Protein serine + Dolichyl phosphate D-mannose ⇌ O-D-Mannosylprotein + H+ + Dolichyl phosphate | cytosol | 2.4.1.109 | csp:WM42_0525 | -
Udp Glucose Nad 6 Oxidoreductase | H2O + NAD + UDP-glucose → UDPglucuronate + NADH + 4 H+ | cytosol | - | coo:CCU_15170 | -
Glucose 6-Phosphate Dehydrogenase (G6P-A) | NADP + 6-O-phosphonato-alpha-D-glucopyranose ⇌ NADPH + H+ + 6-phospho-D-glucono-1-5-lactone | cytosol | 1.1.1.49 | lrl:LC705_00754 | -
[enzyme]-S-sulfanylcysteine:tRNA-uridine sulfurtransferase(ATP-hydrolysing) | tRNA uridine + C15812 + ATP ⇌ tRNA containing s2U + C15811 + PPi + AMP | cytosol | 2.8.1.4 | lra:LRHK_1295 | -
CTP:tRNA cytidylyltransferase | tRNA with a 3' cytidine + CTP ⇌ tRNA with a 3' CC + PPi + H+ | cytosol | 2.7.7.72 | lro:LOCK900_1365 | -
ATP:tRNA adenylyltransferase | tRNA with a 3' CC + ATP ⇌ tRNA with a 3' CCA end + PPi + H+ | cytosol | 2.7.7.72 | lro:LOCK900_1365 | -
Acylphosphatase | H2O + 1,3-Bisphospho-D-glycerate → Phosphate + H+ + 3-Phosphoglycerate | cytosol | 3.6.1.7 | lcv:FBA2_06965 | -
palmitoyl-UDP-glucosyltransferase (monoglucosyl) | 1,2-Diacyl-sn-glycerol dihexadecanoyl + UDP-glucose ⇌ Monoglucosyl-1,2 dipalmitoylglycerol + UDP | cytosol | - | - | -
palmitoyl-UDP-glucosyltransferase (diglucosyl) | UDP-glucose + Monoglucosyl-1,2 dipalmitoylglycerol ⇌ Diglucosyl-1,2 dipalmitoylglycerol + UDP | cytosol | - | - | -
Lipid composition | 0.005 Phosphatidylglycerophosphate ditetradecanoyl + 0.005 Phosphatidylglycerophosphate dihexadecanoyl + 0.005 Phosphatidylglycerol dioctadecanoyl + 0.005 Diglucosyl-1,2 dipalmitoylglycerol + 0.005 Diglucosyl-1,2 dimyristoylglycerol + 0.005 Monoglucosyl-1,2 dipalmitoylglycerol + 0.005 Monoglucosyl-1,2 dimyristoylglycerol → Lipid | cytosol | - | - | -
stearoyl-CoA desaturase (n-C18:0CoA -> n-C18:1CoA) | strcoa + NADPH + O2 + 2 H+ ⇌ Octadecenoyl-CoA + 2 H2O + NADP | cytosol | - | - | -
Fatty acid oxidation (double bond on even num. carbon), peroxisomal | 8 H2O + 8 NAD + NADPH + 8 O2 + 8 CoA + Octadecenoyl-CoA ⇌ 8 NADH + NADP + 9 Acetyl-CoA + 8 H2O2 + 8 H+ | cytosol | - | - | -
Acetyl-Coa Carboxylase (Biotin-Dependent) | Acetyl-CoA + Carboxybiotin-carboxyl-carrier protein ⇌ Malonyl-CoA + Holo-[carboxylase] | cytosol | 6.4.1.2 | lrh:LGG_02111 or lra:LRHK_2108 | -
biotin carboxylase | H2CO3 + Holo-[carboxylase] + ATP ⇌ Carboxybiotin-carboxyl-carrier protein + ADP + Phosphate + H+ | cytosol | 6.3.4.14 | lrl:LC705_02108 | -
acetyl-CoA:phosphinothricin N-acetyltransferase | L-2-Amino-4-(hydroxymethylphosphinyl)butanoate + Acetyl-CoA ⇌ N-Acetylphinothricin + CoA + H+ | cytosol | 2.3.1.183 | mmw:Mmwyl1_0493 | -
fatty acid oxidation (double bonds on even num. carbon), peroxisomal | 6 H2O + 6 NAD + NADPH + 6 O2 + 6 CoA + Tetradecenoyl-CoA ⇌ 6 NADH + NADP + 7 Acetyl-CoA + 6 H2O2 + 6 H+ | cytosol | - | - | -
Cofactor Pool | 0.005 BIOT + 0.005 PAN + 0.005 Pyridoxol + 0.005 Folate + 0.005 Nicotinamide + 0.005 ABEE + 0.005 Riboflavin + 0.005 Thiamin + 0.005 Co2+ + 0.005 Mn2+ + 0.005 Mg + 0.005 Na+ + 0.005 Ca2+ + 0.005 Fe2+ + 0.005 K+ + 0.005 Cl- + 0.005 Acetyl-CoA + 0.0005 CoA + 0.0005 FAD + 0.005 NAD + 0.005 NADH + 0.005 NADP + 0.005 NADPH + 0.005 ATP + 0.005 ADP + 0.5 Phosphate + 0.005 PPi + 0.005 GTP + 0.005 GDP → Cofactor Pool | cytosol | - | - | -
Fatty acid oxidation (double bond on odd num. carbon), peroxisomal | 7 H2O + 7 NAD + 6 O2 + 7 CoA + Hexadecenoyl-CoA ⇌ 7 NADH + 8 Acetyl-CoA + 6 H2O2 + 8 H+ | cytosol | - | - | -
Myristicoyl-CoA desaturase (n-C14:0CoA -> n-C14:1CoA) | NADPH + O2 + 2 H+ + Myristoyl-CoA ⇌ Tetradecenoyl-CoA + 2 H2O + NADP | cytosol | - | - | -
4-Aminobenzoate Hydroxylase | ABEE + NADH-P-OR-NOP + O2 + 2 H+ ⇌ p-Aminophenol + NAD(P)+ + H2O + CO2 | cytosol | 1.14.13.27 | - | -
Amp,Sulfite:Thioredoxin-Disulfide Oxidoreductase(Adenosine-5'-Phosphosulfate-Forming) | APS + trdrd ⇌ AMP + H+ + Sulfite + trdox | cytosol | 1.8.4.10 | - | -
Hydrogen Sulfide Nadp Oxidoreductase | H2S + 3 H2O + NADP ⇌ Sulfite + NADPH + 5 H+ | cytosol | - | lsp:Bsph_0592 or lal:AT746_12510 or rpc:RPC_0660 | -
Peptidoglycan synthesis | Undecaprenyl-diphospho-N-acetylmuramoyl-(N-acetylglucosamine)-L-alanyl-gamma-D-glutamyl-L-lysyl-D-alanyl-D-alanine + Undecaprenyl-diphospho-N-acetylmuramoyl--N-acetylglucosamine-L-ala-D-glu-meso-2-6-diaminopimeloyl-D-ala-D-ala + 4 ATP + H2O → generic peptidoglycan (mass) + Bactoprenyl diphosphate + 0.5 D-Alanine + 4 ADP + 4 Phosphate | cytosol | - | - | -
Gram positive cell wall biosynthesis | 0.05 Teichoic acid + 1.5 generic peptidoglycan (mass) → Cell Wall polymer | cytosol | - | - | -
Teichoic acid biosynthesis | N-Acetyl-beta-D-mannosaminyl-1,4-N-acetyl-D- glucosaminyldiphosphoundecaprenol + CDPglycerol → CMP + Teichoic acid | cytosol | - | - | -
DNA replication | dATP + 0.5 dCTP + TTP + 0.5 dGTP + 4 ATP + H2O → DNA replication + 4 ADP + 4 Phosphate + PPi | cytosol | - | - | -
stearoyl-1-acylglycerol-3-phosphate O-acyltransferase | H+ + strcoa + 1-octadecanoyl-sn-glycerol 3-phosphate ⇌ CoA + 1,2-dioctadecanoyl-sn-glycerol 3-phosphate | cytosol | 2.3.1.51 | - | -
cardiolipin hydrolase (periplasm, n-C18:0) | cardiolipin tetraoctadecanoyl + H2O ⇌ 1,2-dioctadecanoyl-sn-glycerol 3-phosphate + Phosphatidylglycerol dioctadecanoyl | cytosol | - | - | -
cardiolipin synthase (periplasmic, n-C18:0) | 2 Phosphatidylglycerol dioctadecanoyl ⇌ Glycerol + cardiolipin tetraoctadecanoyl | cytosol | - | - | -
Ferrocytochrome C Oxygen Oxidoreductase | 3 O2 + 12 H+ + 4 Cytochrome c2+ ⇌ 6 H2O + 4 Cytochrome c3+ | cytosol | - | - | -
L Glutamate Ferredoxin Oxidoreductase Transaminating | 10 2-Oxoglutarate + 10 L-Glutamine + 20 H+ + 7 Reducedferredoxin ⇌ 20 L-Glutamate + 7 Oxidizedferredoxin | cytosol | - | - | -
CDP-Diacylglycerol pyrophostatase (n-C14:0) | CDP-1,2-ditetradecanoylglycerol + H2O ⇌ CMP + H+ + 1,2-ditetradecanoyl-sn-glycerol 3-phosphate | cytosol | 3.6.1.26 | - | -
myristoyl-1-acylglycerol-3-phosphate O-acyltransferase | H+ + Myristoyl-CoA + 1-tetradecanoyl-sn-glycerol 3-phosphate ⇌ 1,2-ditetradecanoyl-sn-glycerol 3-phosphate + CoA | cytosol | 2.3.1.51 | - | -
Phosphatidate phosphatase (n-C14:0) | H2O + 1,2-ditetradecanoyl-sn-glycerol 3-phosphate ⇌ Phosphate + H+ + 1,2-Diacyl-sn-glycerol ditetradecanoyl | cytosol | 3.1.3.4 | - | -
myristoyl-UDP-glucosyltransferase (monoglucosyl) | 1,2-Diacyl-sn-glycerol ditetradecanoyl + UDP-glucose ⇌ UDP + Monoglucosyl-1,2 dimyristoylglycerol | cytosol | - | - | -
myristoyl-UDP-glucosyltransferase (diglucosyl) | Monoglucosyl-1,2 dimyristoylglycerol + UDP-glucose ⇌ Diglucosyl-1,2 dimyristoylglycerol + UDP | cytosol | - | - | -
diacylglycerol kinase (n-C16:0) | ATP + 1,2-Diacyl-sn-glycerol dihexadecanoyl ⇌ ADP + 1,2-dihexadecanoyl-sn-glycerol 3-phosphate | cytosol | 2.7.1.107 | - | -
CDP-diacylglycerol synthetase (n-C16:0) | 1,2-dihexadecanoyl-sn-glycerol 3-phosphate + CTP ⇌ CDP-1,2-dihexadecanoylglycerol + PPi + H+ | cytosol | 2.7.7.41 | - | -
Phosphatidylglycerol synthase (n-C16:0) | Glycerol-3-phosphate + CDP-1,2-dihexadecanoylglycerol ⇌ Phosphatidylglycerophosphate dihexadecanoyl + CMP | cytosol | 2.7.8.5 | - | -
Phospholipase A1 (phosphatidate, n-C16:0) (periplasm) | H2O + 1,2-dihexadecanoyl-sn-glycerol 3-phosphate ⇌ H+ + Palmitate + 2-hexadecanoyl-sn-glycerol 3-phosphate | cytosol | 3.1.1.32 | - | -
Lysophospholipase L2 (2-acylglycerophosphotidate, n-C16:0) | 2-hexadecanoyl-sn-glycerol 3-phosphate + H2O ⇌ 2 H+ + Glycerol-3-phosphate + Palmitate | cytosol | 3.1.1.5 | - | -
myristoyl-glycerol-3-phosphate O-acyltransferase | Glycerol-3-phosphate + Myristoyl-CoA ⇌ 1-tetradecanoyl-sn-glycerol 3-phosphate + CoA | cytosol | 2.3.1.15 | - | -
Phosphatidylglycerol synthase (n-C14:0) | Glycerol-3-phosphate + CDP-1,2-ditetradecanoylglycerol ⇌ Phosphatidylglycerophosphate ditetradecanoyl + CMP | cytosol | 2.7.8.5 | - | -
Sodium Pump | 3 Na+ [extracellular] + H2O [extracellular] + ATP [cytosol] + 2 K+ [extracellular] ⇌ 2 K+ [cytosol] + 3 Na+ [cytosol] + ADP [cytosol] + Phosphate [cytosol] + H+ [cytosol] | several | 3.6.3.9, 7.2.2.l | - | -
Palmitoyl-CoA desaturase (n-C16:0CoA -> n-C16:1CoA) | NADPH + O2 + 2 H+ + Palmitoyl-CoA ⇌ Hexadecenoyl-CoA + 2 H2O + NADP | cytosol | - | - | -
L-homocysteine hydrogen-sulfide-lyase | Homocysteine ⇌ H+ + H2S + 2-Aminobut-2-enoate | cytosol | 4.4.1.2 | - | -
rxn41598_c | 40 H2O + 40 ATP + N2 + 12 Reduced-ferredoxins ⇌ 40 ADP + 40 Phosphate + 2 NH3 + 26 H+ + 3 H2 + 12 Oxidized-ferredoxins | cytosol | 1.18.6.2 | - | -
RNA transcription | 0.5 CTP + 0.5 UTP + 2 ATP + 0.5 GTP + H2O → RNA transcription + 2 ADP + 2 Phosphate + PPi | cytosol | - | - | -
Nitrite:Nitrite Oxidoreductase | 3 Nitrite ⇌ H2O + H+ + Nitrate + 2 NO | cytosol | 1.7.6.1 | - | -
nitric oxide, NADPH2:oxygen oxidoreductase | 2 NO + NADPH + 2 O2 → 2 Nitrate + NADP + H+ | cytosol | 1.14.12.17 | - | -
CTP:Sedoheptulose 7-phosphate 1-phosphotransferase | CTP + Sedoheptulose7-phosphate ⇌ H+ + CDP + Sedoheptulose 1,7-bisphosphate | cytosol | 2.7.1.11 | - | -

Genes: sno:Snov_3279, gak:X907_0578, rpe:RPE_1761, aoy:EOV40_005375, fer:FNB15_04195, nio:NITINOP_1277, aar:Acear_1950, ssr:SALIVB_1124, sang:SAIN_1206, lsa:LCA_1581, lbm:DS830_00030, ban:BA_3767, roc:HF520_02550, bcx:BCA_2566, vbr:A6E01_11895, carc:NY10_944, lalw:BTM29_11310, btt:HD73_1369, lalw:BTM29_05765, bthr:YBT1520_01585, lft:FG051_05520, drm:Dred_2798, lca:LSEI_1536, bcoh:BC6307_17865, ssah:HSISS4_00855, btb:BMB171_C2353, lzh:D1B17_10540, lep:Lepto7376_2163, dal:Dalk_2742, lca:LSEI_0781, kst:KSMBR1_2007, dtu:Dtur_1211, roc:HF520_08895, scu:SCE1572_17400, ccro:CMC5_043940, lcz:LCAZH_0597, lrn:CMV25_06120, fra:Francci3_0224, mej:Q7A_1414, nos:Nos7107_1715, lrl:LC705_02108, lfu:HR49_11570, lpj:JDM1_0090, lpl:lp_0082, paj:PAJ_1939, reh:H16_B1699, lros:LROSL1_0248, att:AMQ28_02835, fln:FLA_3175, lho:LOOC260_117720, nda:Ndas_2414, bcz:BCE33L3128, phm:PSMK_30980, lpg:BB562_02820, lrc:LOCK908_0166, sof:NCTC11214_02786, lhw:BSQ49_08990, lae:LBAT_1349, lhi:JP39_02115, lpt:zj316_0382, lsp:Bsph_0592, lal:AT746_12510, rpc:RPC_0660, lrh:LGG_00842, sdp:NCTC12225_01384, sro:Sros_7952, pdm:ADU72_0237, lrz:BJI69_16850, ssx:SACTE_6232, sls:SLINC_6971, squ:E4343_03110, lpx:ASU28_05370, pce:PECL_1643, lrl:LC705_02619, efa:EF3270, lbk:LVISKB_2037, kst:KSMBR1_1896, mzi:HWN40_09105, mfz:AOB57_012800, mgm:Mmc1_2943, asoc:CB4_03438, apra:G3A50_01525, rhj:HZY79_12550, lrh:LGG_01320, lrh:LGG_01321, psf:PSE_3210, lpq:AF91_10340, vei:Veis_0353, lagg:B0E33_10030, metg:HT051_00430, mro:MROS_1678, lrh:LGG_02111, lra:LRHK_2108, lsa:LCA_1226, lcz:LCAZH_1853, lrl:LC705_01903, mmb:Mmol_1788, bast:BAST_0262, bck:BCO26_0601, aui:APT62_04910, lros:LROSL1_1931, lro:LOCK900_2141, lros:LROSL1_0960, lcz:LCAZH_2265, ops:A8A54_06885, bths:CNY62_00330, esg:EsVE80_02940, lrh:LGG_01917, sta:STHERM_c19760, mla:Mlab_0967, now:GBF35_11770, lrl:LC705_00309, lca:LSEI_1308, lrh:LGG_01899, csp:WM42_0525, coo:CCU_15170, lrl:LC705_00754, lra:LRHK_1295, lrs:PX52LOC_03356, lro:LOCK900_1365, lcv:FBA2_06965, kre:GWK63_13785, ecy:ECSE_P3-0059, mmw:Mmwyl1_0493